Pathway: Fatty acid degradation - Xanthomonas campestris pv. campestris B100
KEGG pathway xca00071
Organism: Xanthomonas campestris pv. campestris B100 (Prokaryotes > Bacteria > other Gammaproteobacteria > Xanthomonas)
Genes are placed on KEGG's reference pathway by orthology. The organism may not use every step.
Class: Metabolism > Lipid metabolism

beta-Oxidation (module M00087, complete in this genome)
(1) Palmitoyl-CoA => trans-Hexadec-2-enoyl-CoA. Palmitoyl-CoA + FAD <=> trans-Hexadec-2-enoyl-CoA + FADH2 (R01279, EC 1.3.99.-). Catalysed by acyl-CoA dehydrogenase: fadE1 (xcc-b100_1284).
(2) trans-Hexadec-2-enoyl-CoA <=> (S)-3-Hydroxyhexadecanoyl-CoA. (S)-3-Hydroxyhexadecanoyl-CoA <=> trans-Hexadec-2-enoyl-CoA + H2O (R04738, EC 4.2.1.17). Catalysed by 3-hydroxyacyl-CoA dehydrogenase / enoyl-CoA hydratase / 3-hydroxybutyryl-CoA epimerase: fadB3 (xcc-b100_3037).
(3) (S)-3-Hydroxyhexadecanoyl-CoA <=> 3-Oxopalmitoyl-CoA. (S)-3-Hydroxyhexadecanoyl-CoA + NAD+ <=> 3-Oxopalmitoyl-CoA + NADH + H+ (R04737, EC 1.1.1.35). Catalysed by 3-hydroxyacyl-CoA dehydrogenase / enoyl-CoA hydratase / 3-hydroxybutyryl-CoA epimerase: fadB3; 3-hydroxyacyl-CoA dehydrogenase: fadB2 (xcc-b100_2278).
(4) 3-Oxopalmitoyl-CoA <=> Tetradecanoyl-CoA + Acetyl-CoA. Tetradecanoyl-CoA + Acetyl-CoA <=> CoA + 3-Oxopalmitoyl-CoA (R03991, EC 2.3.1.16). Catalysed by acetyl-CoA acyltransferase: fadA2 (xcc-b100_2277).
(5) Tetradecanoyl-CoA => trans-Tetradec-2-enoyl-CoA. Tetradecanoyl-CoA + FAD <=> trans-Tetradec-2-enoyl-CoA + FADH2 (R03990, EC 1.3.99.-). Catalysed by acyl-CoA dehydrogenase: fadE1.
(6) trans-Tetradec-2-enoyl-CoA <=> (S)-3-Hydroxytetradecanoyl-CoA. (S)-3-Hydroxytetradecanoyl-CoA <=> trans-Tetradec-2-enoyl-CoA + H2O (R04740, EC 4.2.1.17). Catalysed by 3-hydroxyacyl-CoA dehydrogenase / enoyl-CoA hydratase / 3-hydroxybutyryl-CoA epimerase: fadB3.
(7) (S)-3-Hydroxytetradecanoyl-CoA <=> 3-Oxotetradecanoyl-CoA. (S)-3-Hydroxytetradecanoyl-CoA + NAD+ <=> 3-Oxotetradecanoyl-CoA + NADH (R04739, EC 1.1.1.35). Catalysed by 3-hydroxyacyl-CoA dehydrogenase / enoyl-CoA hydratase / 3-hydroxybutyryl-CoA epimerase: fadB3; 3-hydroxyacyl-CoA dehydrogenase: fadB2.
(8) 3-Oxotetradecanoyl-CoA <=> Lauroyl-CoA + Acetyl-CoA. Lauroyl-CoA + Acetyl-CoA <=> CoA + 3-Oxotetradecanoyl-CoA (R03858, EC 2.3.1.16). Catalysed by acetyl-CoA acyltransferase: fadA2.
(9) Lauroyl-CoA => 2-trans-Dodecenoyl-CoA. Lauroyl-CoA + FAD <=> 2-trans-Dodecenoyl-CoA + FADH2 (R03857, EC 1.3.99.-). Catalysed by acyl-CoA dehydrogenase: fadE1.
(10) 2-trans-Dodecenoyl-CoA <=> (S)-3-Hydroxydodecanoyl-CoA. (S)-3-Hydroxydodecanoyl-CoA <=> 2-trans-Dodecenoyl-CoA + H2O (R04170, EC 4.2.1.17). Catalysed by 3-hydroxyacyl-CoA dehydrogenase / enoyl-CoA hydratase / 3-hydroxybutyryl-CoA epimerase: fadB3.
(11) (S)-3-Hydroxydodecanoyl-CoA <=> 3-Oxododecanoyl-CoA. (S)-3-Hydroxydodecanoyl-CoA + NAD+ <=> 3-Oxododecanoyl-CoA + NADH + H+ (R04741, EC 1.1.1.35). Catalysed by 3-hydroxyacyl-CoA dehydrogenase / enoyl-CoA hydratase / 3-hydroxybutyryl-CoA epimerase: fadB3; 3-hydroxyacyl-CoA dehydrogenase: fadB2.
(12) 3-Oxododecanoyl-CoA <=> Decanoyl-CoA + Acetyl-CoA. Decanoyl-CoA + Acetyl-CoA <=> CoA + 3-Oxododecanoyl-CoA (R04742, EC 2.3.1.16). Catalysed by acetyl-CoA acyltransferase: fadA2.
(13) Decanoyl-CoA => trans-Dec-2-enoyl-CoA. Decanoyl-CoA + FAD <=> trans-Dec-2-enoyl-CoA + FADH2 (R04754, EC 1.3.99.-). Catalysed by acyl-CoA dehydrogenase: fadE1.
(14) trans-Dec-2-enoyl-CoA <=> (S)-Hydroxydecanoyl-CoA. (S)-Hydroxydecanoyl-CoA <=> trans-Dec-2-enoyl-CoA + H2O (R04744, EC 4.2.1.17). Catalysed by 3-hydroxyacyl-CoA dehydrogenase / enoyl-CoA hydratase / 3-hydroxybutyryl-CoA epimerase: fadB3.
(15) (S)-Hydroxydecanoyl-CoA <=> 3-Oxodecanoyl-CoA. (S)-Hydroxydecanoyl-CoA + NAD+ <=> 3-Oxodecanoyl-CoA + NADH + H+ (R04743, EC 1.1.1.35). Catalysed by 3-hydroxyacyl-CoA dehydrogenase: fadB2.
(16) 3-Oxodecanoyl-CoA <=> Octanoyl-CoA + Acetyl-CoA. Octanoyl-CoA + Acetyl-CoA <=> CoA + 3-Oxodecanoyl-CoA (R03778, EC 2.3.1.16). Catalysed by acetyl-CoA acyltransferase: fadA2.
(17) Octanoyl-CoA => trans-Oct-2-enoyl-CoA. Octanoyl-CoA + FAD <=> trans-Oct-2-enoyl-CoA + FADH2 (R03777, EC 1.3.99.-). Catalysed by acyl-CoA dehydrogenase: fadE1.
(18) trans-Oct-2-enoyl-CoA <=> (S)-3-Hydroxyoctanoyl-CoA. (S)-3-Hydroxyoctanoyl-CoA <=> trans-Oct-2-enoyl-CoA + H2O (R04746, EC 4.2.1.17). Catalysed by 3-hydroxyacyl-CoA dehydrogenase / enoyl-CoA hydratase / 3-hydroxybutyryl-CoA epimerase: fadB3.
(19) (S)-3-Hydroxyoctanoyl-CoA <=> 3-Oxooctanoyl-CoA. (S)-3-Hydroxyoctanoyl-CoA + NAD+ <=> 3-Oxooctanoyl-CoA + NADH + H+ (R04745, EC 1.1.1.35). Catalysed by 3-hydroxyacyl-CoA dehydrogenase / enoyl-CoA hydratase / 3-hydroxybutyryl-CoA epimerase: fadB3; 3-hydroxyacyl-CoA dehydrogenase: fadB2.
(20) 3-Oxooctanoyl-CoA <=> Hexanoyl-CoA + Acetyl-CoA. Hexanoyl-CoA + Acetyl-CoA <=> CoA + 3-Oxooctanoyl-CoA (R04747, EC 2.3.1.16). Catalysed by acetyl-CoA acyltransferase: fadA2.
(21) Hexanoyl-CoA => trans-Hex-2-enoyl-CoA. Hexanoyl-CoA + FAD <=> trans-Hex-2-enoyl-CoA + FADH2 (R04751, EC 1.3.99.-). Catalysed by acyl-CoA dehydrogenase: fadE1.
(22) trans-Hex-2-enoyl-CoA <=> (S)-Hydroxyhexanoyl-CoA. (S)-Hydroxyhexanoyl-CoA <=> trans-Hex-2-enoyl-CoA + H2O (R04749, EC 4.2.1.17). Catalysed by 3-hydroxyacyl-CoA dehydrogenase / enoyl-CoA hydratase / 3-hydroxybutyryl-CoA epimerase: fadB3.
(23) (S)-Hydroxyhexanoyl-CoA <=> 3-Oxohexanoyl-CoA. (S)-Hydroxyhexanoyl-CoA + NAD+ <=> 3-Oxohexanoyl-CoA + NADH + H+ (R04748, EC 1.1.1.35). Catalysed by 3-hydroxyacyl-CoA dehydrogenase / enoyl-CoA hydratase / 3-hydroxybutyryl-CoA epimerase: fadB3; 3-hydroxyacyl-CoA dehydrogenase: fadB2.
(24) 3-Oxohexanoyl-CoA <=> Butanoyl-CoA + Acetyl-CoA. Acetyl-CoA + Butanoyl-CoA <=> CoA + 3-Oxohexanoyl-CoA (R01177, EC 2.3.1.16, 2.3.1.9). Catalysed by acetyl-CoA C-acetyltransferase: fadA1 (xcc-b100_0215), fadA3 (xcc-b100_3005); acetyl-CoA acyltransferase: fadA2.
(25) Butanoyl-CoA => Crotonoyl-CoA. Butanoyl-CoA + FAD <=> FADH2 + Crotonoyl-CoA (R01175, EC 1.3.99.-). Catalysed by acyl-CoA dehydrogenase: fadE1.
(26) Crotonoyl-CoA <=> (S)-3-Hydroxybutanoyl-CoA. (S)-3-Hydroxybutanoyl-CoA <=> Crotonoyl-CoA + H2O (R03026, EC 4.2.1.17). Catalysed by 3-hydroxyacyl-CoA dehydrogenase / enoyl-CoA hydratase / 3-hydroxybutyryl-CoA epimerase: fadB3.
(27) (S)-3-Hydroxybutanoyl-CoA <=> Acetoacetyl-CoA. (S)-3-Hydroxybutanoyl-CoA + NAD+ <=> Acetoacetyl-CoA + NADH + H+ (R01975, EC 1.1.1.35). Catalysed by 3-hydroxyacyl-CoA dehydrogenase / enoyl-CoA hydratase / 3-hydroxybutyryl-CoA epimerase: fadB3; 3-hydroxyacyl-CoA dehydrogenase: fadB2.
(28) Acetoacetyl-CoA <=> Acetyl-CoA. 2 Acetyl-CoA <=> CoA + Acetoacetyl-CoA (R00238, EC 2.3.1.16, 2.3.1.9). Catalysed by acetyl-CoA C-acetyltransferase: fadA1, fadA3; acetyl-CoA acyltransferase: fadA2.

Further reactions
* Hexadecanoic acid <=> Palmitoyl-CoA. ATP + Hexadecanoic acid + CoA <=> AMP + Palmitoyl-CoA + Diphosphate (R01280, EC 6.2.1.3). Catalysed by long-chain-fatty-acid---CoA ligase: xcc-b100_2146.
* (S)-3-Hydroxybutanoyl-CoA <=> (R)-3-Hydroxybutanoyl-CoA (R03276, EC 5.1.2.3). Catalysed by 3-hydroxyacyl-CoA dehydrogenase / enoyl-CoA hydratase / 3-hydroxybutyryl-CoA epimerase: fadB3.
* Glutaryl-CoA => Crotonoyl-CoA. Glutaryl-CoA + FAD <=> FADH2 + Crotonoyl-CoA + CO2 (R02487, EC 1.3.8.6). Catalysed by glutaryl-CoA dehydrogenase: gcdH (xcc-b100_2869).
* Primary alcohol <=> Aldehyde. Primary alcohol + NAD+ <=> Aldehyde + NADH + H+ (R00623, EC 1.1.1.1). Catalysed by S-(hydroxymethyl)glutathione dehydrogenase / alcohol dehydrogenase: adh (xcc-b100_0720), xcc-b100_0810.
* Aldehyde <=> Fatty acid. Aldehyde + NAD+ + H2O <=> Fatty acid + NADH + H+ (R00631, EC 1.2.1.3). Catalysed by aldehyde dehydrogenase (NAD+): betB (xcc-b100_3543).

Modules complete in this genome
* beta-Oxidation, acyl-CoA synthesis (M00086)
* beta-Oxidation (M00087)
